Arginine and proline metabolism in an organism or community that the file does not name
Subsystem of SRR9206155.asm1 (Gibbons-Lab/2021_microbiome_course_data), a genome-scale metabolic model of an organism or community that the file does not name. It holds 30 reactions and 20 genes.
The model file names no subsystems; reactions are grouped by the subsystem or pathway that their identifiers have in BiGG, VMH, KEGG or MetaCyc, so a group may be only a fragment of its pathway.

1. 4-aminobutyrate transaminase, EC 2.6.1.19
   4-Aminobutanoate + 2-Oxoglutarate -> L-Glutamate + Succinic semialdehyde  (cytosol)
   Genes: k141_27_87
   Rhea 23352, 23353; KEGG R01648; MetaNetX MNXR95186

2. Acetylornithine transaminase, EC 2.6.1.11
   N2-Acetyl-L-ornithine + 2-Oxoglutarate <-> N-Acetyl-L-glutamate 5-semialdehyde + L-Glutamate  (cytosol)
   Genes: k141_27_87
   Rhea 18049, 18050; KEGG R02283; MetaNetX MNXR95388

3. N-acetyl-g-glutamyl-phosphate reductase, EC 1.2.1.38
   N-Acetyl-L-glutamate 5-semialdehyde + NADP+ + Phosphate <-> N-Acetyl-L-glutamyl 5-phosphate + H+ + NADPH  (cytosol)
   Genes: k141_27_88
   Rhea 21588, 21589; KEGG R03443; MetaNetX MNXR95530

4. N-acetylornithine deacetylase
   N-Acetyl-L-glutamate 5-semialdehyde + H2O -> Acetate + L-Glutamate 5-semialdehyde  (cytosol)
   Genes: k141_68_49
   Rhea 30503, 30504; MetaNetX MNXR101860

5. L-glutamate 5-semialdehyde dehydratase (spontaneous)
   L-Glutamate 5-semialdehyde -> 1-Pyrroline-5-carboxylate + H2O + H+  (cytosol)
   Genes: none (spontaneous)
   Rhea 28234, 28235; KEGG R03314; MetaNetX MNXR99897

6. Pyrroline-5-carboxylate reductase, EC 1.5.1.2
   1-Pyrroline-5-carboxylate + 2 H+ + NADPH -> NADP+ + L-Proline  (cytosol)
   Genes: k141_27_86 or k141_60_10
   Rhea 14109, 14110; KEGG R01251; MetaNetX MNXR102302

7. Pyrroline-5-carboxylate reductase(nadh), EC 1.5.1.2, 1.5.99.8
   1-Pyrroline-5-carboxylate + 2 H+ + NADH -> NAD+ + L-Proline  (cytosol)
   Genes: k141_27_86 or k141_60_10
   Rhea 14105, 14106; KEGG R01248; MetaNetX MNXR102303

8. Ornithine transaminase, EC 2.6.1.13
   2-Oxoglutarate + Ornithine <-> L-Glutamate 5-semialdehyde + L-Glutamate  (cytosol)
   Genes: k141_27_87
   Rhea 25160, 25161; KEGG R00667; MetaNetX MNXR102220

9. Glutamate 5-kinase, EC 2.7.2.11
   ATP + L-Glutamate -> ADP + L-Glutamate 5-phosphate  (cytosol)
   Genes: k141_119_33 or k141_119_34
   Rhea 14877, 14878; KEGG R00239; MetaNetX MNXR100277

10. Glutamate-5-semialdehyde dehydrogenase, EC 1.2.1.41
   L-Glutamate 5-phosphate + H+ + NADPH -> L-Glutamate 5-semialdehyde + NADP+ + Phosphate  (cytosol)
   Genes: k141_119_34
   Rhea 19541, 19542; KEGG R03313; MetaNetX MNXR99896

11. Glutamate 5 semialdehyde dehydrogenase, EC 1.2.1.41
   L-Glutamate 5-phosphate + H+ + NADH -> L-Glutamate 5-semialdehyde + NAD+ + Phosphate  (cytosol)
   Genes: k141_119_34
   MetaNetX MNXR99898

12. Acetylglutamate kinase, EC 2.7.2.8
   N-Acetyl-L-glutamate + ATP -> N-Acetyl-L-glutamyl 5-phosphate + ADP  (cytosol)
   Genes: k141_131_23
   Rhea 14629, 14630; KEGG R02649; MetaNetX MNXR95256

13. Acetylornithine deacetylase, EC 3.5.1.14, 3.5.1.16
   N2-Acetyl-L-ornithine + H2O -> Acetate + Ornithine  (cytosol)
   Genes: k141_68_49
   Rhea 15941, 15942; KEGG R00669; MetaNetX MNXR95377

14. Ornithine carbamoyltransferase, EC 2.1.3.3
   Carbamoyl phosphate + Ornithine <-> L-Citrulline + H+ + Phosphate  (cytosol)
   Genes: k141_119_35
   Rhea 19513, 19514; KEGG R01398; MetaNetX MNXR102137

15. Argininosuccinate synthase, EC 6.3.4.5
   L-Aspartate + ATP + L-Citrulline -> AMP + N(omega)-(L-Arginino)succinate + H+ + Diphosphate  (cytosol)
   Genes: k141_119_19 or k141_27_89
   Rhea 10932, 10933; KEGG R01954; MetaNetX MNXR138060

16. Argininosuccinate lyase, EC 4.3.2.1
   N(omega)-(L-Arginino)succinate <-> L-Arginine + Fumarate  (cytosol)
   Genes: k141_119_19
   Rhea 24020, 24021; KEGG R01086; MetaNetX MNXR138059

17. Arginine decarboxylase, EC 4.1.1.19
   L-Arginine + H+ -> Agmatine + CO2  (cytosol)
   Genes: k141_131_24
   Rhea 17641, 17642; KEGG R00566; MetaNetX MNXR95940

18. L Arginine pyruvate transaminase, EC 2.6.1.84
   L-Arginine + Pyruvate <-> 2-Oxoarginine + L-Alanine  (cytosol)
   Genes: k141_131_42
   Rhea 13833, 13834; KEGG R08197; MetaNetX MNXR96038

19. Aminopeptidase (pro-gly)
   H2O + L-Prolinylglycine -> Glycine + L-Proline  (cytosol)
   Genes: k141_22_41 or k141_90_12
   Rhea 28799, 28800; MetaNetX MNXR95829

20. Arginine decarboxylase, EC 4.1.1.19
   L-Arginine + H+ -> Agmatine + CO2  (periplasm)
   Genes: k141_131_24
   Rhea 17641, 17642; KEGG R00566; MetaNetX MNXR95940

21. Carbamoyl-phosphate synthase (glutamine-hydrolysing), EC 6.3.5.5
   2 ATP + L-Glutamine + H2O + Bicarbonate -> 2 ADP + Carbamoyl phosphate + L-Glutamate + 2 H+ + Phosphate  (cytosol)
   Genes: k141_74_21 or k141_74_22 or (k141_57_87 and k141_74_21) or (k141_74_21 and k141_74_22)
   Rhea 18633, 18634; KEGG R00575; MetaNetX MNXR96485

22. L hydroxyproline reductase  NAD, EC 1.5.1.12, 1.5.1.2
   L 1 Pyrroline 3 hydroxy 5 carboxylate + 2 H+ + NADH -> Trans 4 Hydroxy L proline + NAD+  (cytosol)
   Genes: k141_60_10
   KEGG R03291; MetaNetX MNXR100698

23. L hydroxyproline reductase  NADP, EC 1.5.1.12, 1.5.1.2
   L 1 Pyrroline 3 hydroxy 5 carboxylate + 2 H+ + NADPH <-> Trans 4 Hydroxy L proline + NADP+  (cytosol)
   Genes: k141_60_10
   KEGG R03293; MetaNetX MNXR100699

24. 5-methylthioribose kinase, EC 2.7.1.100
   5-Methylthio-D-ribose + ATP -> 5-Methylthio-5-deoxy-D-ribose 1-phosphate + ADP + H+  (cytosol)
   Rhea 22312, 22313; KEGG R04143; MetaNetX MNXR101760

25. 5-methylthioribose-1-phosphate isomerase, EC 5.3.1.23
   5-Methylthio-5-deoxy-D-ribose 1-phosphate <-> 5-Methylthio-5-deoxy-D-ribulose 1-phosphate  (cytosol)
   Rhea 19989, 19990; KEGG R04420; MetaNetX MNXR101759

26. 5-Methylthio-5-deoxy-D-ribulose 1-phosphate dehydratase, EC 4.2.1.109
   5-Methylthio-5-deoxy-D-ribulose 1-phosphate -> 2,3-diketo-5-methylthio-1-phosphopentane + H2O  (cytosol)
   Rhea 15549, 15550; KEGG R07392; MetaNetX MNXR125830

27. PY5CCR
   L 1 Pyrroline 3 hydroxy 5 carboxylate + NADH + 2 H+ -> Trans 4 Hydroxy L proline + NAD+  (cytosol)
   Genes: k141_60_10

28. PY5CCR2
   L 1 Pyrroline 3 hydroxy 5 carboxylate + NADPH + 2 H+ -> Trans 4 Hydroxy L proline + NADP+  (cytosol)
   Genes: k141_60_10

29. PY5CDHE
   L 1 Pyrroline 3 hydroxy 5 carboxylate + 2 H2O + NADP+ -> L erythro 4 Hydroxyglutamate + H+ + NADPH  (cytosol)

30. L erythro 4 Hydroxyglutamate2 oxoglutarate aminotransferase, EC 2.6.1.23
   2-Oxoglutarate + L erythro 4 Hydroxyglutamate -> 4 Hydroxy 2 oxoglutarate + L-Glutamate  (cytosol)
   Genes: k141_46_33 or k141_51_11
   MetaNetX MNXR97908